One carbon pool by folate in Latilactobacillus sakei subsp. sakei LS25
Subsystem of Lactobacillus sakei subsp. sakei LS25 (Tjmoutinho/Lactobacillus), a genome-scale metabolic model of Latilactobacillus sakei subsp. sakei LS25. It holds 10 reactions and 7 genes.
The model file names no subsystems; reactions are grouped by the subsystem or pathway that their identifiers have in BiGG, VMH, KEGG or MetaCyc, so a group may be only a fragment of its pathway.

1. 5,10-methylenetetrahydrofolate:NADP+ oxidoreductase (rxn00907_c), EC 1.5.1.5
   NADP + 5-10-Methylenetetrahydrofolate <=> NADPH + 5-10-Methenyltetrahydrofolate  (cytosol)
   Genes: 1285582_._4_._peg_._695 and 1285582_._4_._peg_._695

2. 5,10-Methenyltetrahydrofolate 5-hydrolase(decyclizing) (rxn01211_c), EC 3.5.4.9
   H2O + 5-10-Methenyltetrahydrofolate <=> H+ + 10-Formyltetrahydrofolate  (cytosol)
   Genes: 1285582_._4_._peg_._1007 or (1285582_._4_._peg_._695 and 1285582_._4_._peg_._695)

3. Formate:tetrahydrofolate ligase (ADP-forming) (rxn00690_c), EC 6.3.4.3
   ATP + Formate + Tetrahydrofolate <=> ADP + Phosphate + 10-Formyltetrahydrofolate  (cytosol)
   Genes: 1285582_._4_._peg_._1007

4. rxn03005 (rxn03005_c), EC 2.1.2.2
   2 H+ + Tetrahydrofolate + N-Formyl-GAR <=> H2O + 5-10-Methenyltetrahydrofolate + GAR  (cytosol)
   Genes: 1285582_._4_._peg_._682

5. S-Aminomethyldihydrolipoylprotein:(6S)-tetrahydrofolate aminomethyltransferase (ammonia-forming) (rxn01652_c), EC 2.1.2.10
   H2O + 5-10-Methenyltetrahydrofolate <=> H+ + 5-Formyltetrahydrofolate  (cytosol)
   Genes: 1285582_._4_._peg_._682

6. 5-Formyltetrahydrofolate:L-glutamate N-formiminotransferase (rxn02283_c), EC 2.1.2.5
   L-Glutamate + 5-Formyltetrahydrofolate <=> H+ + Tetrahydrofolate + N-Formyl-L-glutamate  (cytosol)
   Genes: 1285582_._4_._peg_._708

7. 5,6,7,8-Tetrahydrofolate:NADP+ oxidoreductase (rxn00686_c), EC 1.5.1.3
   NADP + Tetrahydrofolate <=> NADPH + H+ + Dihydrofolate  (cytosol)
   Genes: 1285582_._4_._peg_._1069 or 1285582_._4_._peg_._1706

8. Dihydrofolate:NADP+ oxidoreductase (rxn01602_c), EC 1.5.1.3
   NADP + Dihydrofolate <=> NADPH + H+ + Folate  (cytosol)
   Genes: 1285582_._4_._peg_._1069 or 1285582_._4_._peg_._1706

9. 5-Formyltetrahydrofolate cyclo-ligase (ADP-forming) (rxn01653_c), EC 6.3.3.2
   ATP + 5-Formyltetrahydrofolate => ADP + Phosphate + 5-10-Methenyltetrahydrofolate  (cytosol)
   Genes: 1285582_._4_._peg_._1372

10. 5-methyltetrahydrofolate:NAD+ oxidoreductase (rxn04954_c), EC 1.5.1.20
   NADH + H+ + 5-10-Methylenetetrahydrofolate => NAD + 5-Methyltetrahydrofolate  (cytosol)